717960.3 (emmamglass/PATHGENN): Citrate cycle (TCA cycle)
Organism: Faecalitalea cylindroides T2-87
5 reactions and 5 genes.
The model file names no subsystems; reactions are grouped by the subsystem or pathway that their identifiers have in BiGG, VMH, KEGG or MetaCyc, so a group may be only a fragment of its pathway.
The model names genes by KEGG entries, such as fro:AALO17_08400. These are probably homologs, not this organism's own genes.

- L-Malate <=> Fumarate + H2O in the cytosol. Fumarate Hydratase (EC 4.2.1.2), encoded by fro:AALO17_08400.
- H2O + Acetyl-CoA + Oxaloacetate => CoA + H+ + Citrate in the cytosol. Citrate Synthase (EC 2.3.3.1, 2.3.3.16, 2.3.3.3), encoded by euc:EC1_10630 or fro:AALO17_17010.
- Citrate <=> H2O + cis-Aconitate in the cytosol. Aconitate Hydratase (EC 4.2.1.3, 4.2.1.4), encoded by euc:EC1_10620.
- H2O + cis-Aconitate <=> Isocitrate in the cytosol. Aconitate Hydratase, Cytoplasmic, Putative / Citrate Hydro-Lyase/Aconitase, Putative (EC 4.2.1.3), encoded by euc:EC1_10620.
- NAD + Isocitrate => NADH + CO2 + 2-Oxoglutarate in the cytosol. Isocitrate dehydrogenase (NAD+) (EC 1.1.1.286, 1.1.1.41), encoded by mhg:MHY_29150.